Folate biosynthesis in Gardnerella vaginalis
Subsystem of 2702.423 (emmamglass/bacterialvaginosis_interactions), a genome-scale metabolic model of Gardnerella vaginalis. It holds 8 reactions and 5 genes.
The model file names no subsystems; reactions are grouped by the subsystem or pathway that their identifiers have in BiGG, VMH, KEGG or MetaCyc, so a group may be only a fragment of its pathway.
Gene identifiers with a prefix, such as gvg:HMPREF0421_20443, appear to be sequence matches in KEGG and can belong to other species.

reaction | equation | compartment | EC | gene rule | PMID
rxn30368_c: Dihydroneopterin Aldolase | Dihydroneopterin ⇌ Glycolaldehyde + 6-hydroxymethyl dihydropterin | cytosol | 4.1.2.25 | gvg:HMPREF0421_20443 | -
rxn30396_c: 2-amino-4-hydroxy-6-hydroxymethyldihydropteridine diphosphokinase | 6-hydroxymethyl dihydropterin + ATP ⇌ 2-Amino-4-hydroxy-6-hydroxymethyl-7-8-dihydropteridinediphosphate + AMP + 2 H+ | cytosol | 2.7.6.3 | gvg:HMPREF0421_20443 | -
rxn00302_c: Gtp 8,9-Hydrolase | H2O + GTP → Formamidopyrimidine nucleoside triphosphate + H+ | cytosol | 3.5.4.16 | ful:C4N20_06915 | -
rxn03419_c: Formamidopyrimidine Nucleoside Triphosphate Amidohydrolase | H2O + Formamidopyrimidine nucleoside triphosphate ⇌ 2,5-Diaminopyrimidine nucleoside triphosphate + Formate + H+ | cytosol | 3.5.4.16 | ful:C4N20_06915 | -
rxn03421_c: 2,5-Diaminopyrimidine Nucleoside Triphosphate Mutase | 2,5-Diaminopyrimidine nucleoside triphosphate ⇌ 2,5-Diamino-6-(5'-triphosphoryl-3',4'-trihydroxy-2'-oxopentyl)- amino-4-oxopyrimidine | cytosol | 3.5.4.16 | ful:C4N20_06915 | -
rxn03174_c: 2-Amino-4-Hydroxy-6-(Erythro-1,2,3-Trihydroxypropyl) Dihydropteridine Triphosphate Hydrolase | 2,5-Diamino-6-(5'-triphosphoryl-3',4'-trihydroxy-2'-oxopentyl)- amino-4-oxopyrimidine → 7,8-Dihydroneopterin 3'-triphosphate + H2O | cytosol | 3.5.4.16 | ful:C4N20_06915 | -
rxn20499_c: Aminodeoxychorismate Synthase | Chorismate + L-Glutamine ⇌ ADC + L-Glutamate | cytosol | 2.6.1.85 | rha:RHA1_ro06665 or hco:LOKO_02855 | -
rxn19488_c: 7,8-dihydrofolate synthetase | Dihydropteroate + ATP + L-Glutamate → ADP + Phosphate + H+ + Dihydrofolate | cytosol | 6.3.2.12, 6.3.2.17 | gvg:HMPREF0421_21186 | -